A KEGG organism pathway
Organism: Treponema pallidum subsp. pallidum SS14 (Prokaryotes > Bacteria > Spirochaetota > Treponema) (part 1 of 2)
Genes are placed on KEGG's reference pathway by orthology. The organism may not use every step.

Reaction sequence 1:
1. ADP <=> dADP. dADP + Thioredoxin disulfide + H2O <=> Thioredoxin + ADP (R02017, EC 1.17.4.1). Catalysed by ribonucleoside-diphosphate reductase alpha chain: nrdA (TPASS_1008); ribonucleoside-diphosphate reductase beta chain: nrdB (TPASS_0053).
2. dADP <=> dATP. ATP + dADP <=> ADP + dATP (R01137, EC 2.7.4.6). Catalysed by nucleoside-diphosphate kinase: ndk (TPASS_1010).
3. New starting compound: GDP <=> dGDP. dGDP + Thioredoxin disulfide + H2O <=> GDP + Thioredoxin (R02019, EC 1.17.4.1). Catalysed by ribonucleoside-diphosphate reductase alpha chain: nrdA; ribonucleoside-diphosphate reductase beta chain: nrdB.
4. dGDP <=> dGTP. ATP + dGDP <=> ADP + dGTP (R01857, EC 2.7.4.6). Catalysed by nucleoside-diphosphate kinase: ndk.
5. New starting compound: CDP <=> dCDP. dCDP + Thioredoxin disulfide + H2O <=> Thioredoxin + CDP (R02024, EC 1.17.4.1). Catalysed by ribonucleoside-diphosphate reductase alpha chain: nrdA; ribonucleoside-diphosphate reductase beta chain: nrdB.
6. dCDP <=> dCTP. ATP + dCDP <=> ADP + dCTP (R02326, EC 2.7.4.6). Catalysed by nucleoside-diphosphate kinase: ndk.
7. New starting compound: UDP <=> dUDP. dUDP + Thioredoxin disulfide + H2O <=> Thioredoxin + UDP (R02018, EC 1.17.4.1). Catalysed by ribonucleoside-diphosphate reductase alpha chain: nrdA; ribonucleoside-diphosphate reductase beta chain: nrdB.
8. dUDP <=> dUTP. ATP + dUDP <=> ADP + dUTP (R02331, EC 2.7.4.6). Catalysed by nucleoside-diphosphate kinase: ndk.

Reaction sequence 2:
1. UDP <=> dUDP. Reaction R02018 (nrdA, nrdB), as in step 7 of reaction sequence 1.
2. dUDP <=> dUTP. Reaction R02331 (ndk), as in step 8 of reaction sequence 1.
3. dUTP <=> dUMP. dUTP + H2O <=> dUMP + Diphosphate (R02100, EC 3.6.1.23). Catalysed by dUTP diphosphatase: dut (TPASS_0885).
4. dUMP <=> dTMP. 5,10-Methylenetetrahydrofolate + dUMP + NADPH + H+ <=> Tetrahydrofolate + dTMP + NADP+ (R06613, EC 2.1.1.148). Catalysed by thymidylate synthase (FAD): thyX (TPASS_1007).
5. dTMP <=> dTDP. ATP + dTMP <=> ADP + dTDP (R02094, EC 2.7.4.9). Catalysed by dTMP kinase: tmk (TPASS_0354).
6. dTDP <=> dTTP. ATP + dTDP <=> ADP + dTTP (R02093, EC 2.7.4.6). Catalysed by nucleoside-diphosphate kinase: ndk.

Reaction sequence 3:
1. UMP <=> UDP. ATP + UMP <=> ADP + UDP (R00158, EC 2.7.4.22). Catalysed by uridylate kinase: smbA (TPASS_0099).
2. UDP <=> UTP. ATP + UDP <=> ADP + UTP (R00156, EC 2.7.4.6). Catalysed by nucleoside-diphosphate kinase: ndk.
3. UTP <=> CTP. ATP + UTP + Ammonia <=> ADP + Orthophosphate + CTP (R00571, EC 6.3.4.2). Catalysed by CTP synthase: pyrG (TPASS_0305). Alternatively: ATP + UTP + L-Glutamine + H2O <=> ADP + Orthophosphate + CTP + L-Glutamate (R00573, EC 6.3.4.2). Catalysed by CTP synthase: pyrG.
4. CTP <=> CDP. ATP + CDP <=> ADP + CTP (R00570, EC 2.7.4.6). Catalysed by nucleoside-diphosphate kinase: ndk.

Reaction sequence 4:
1. beta-D-Glucose 6-phosphate <=> D-Glucono-1,5-lactone 6-phosphate. beta-D-Glucose 6-phosphate + NADP+ <=> D-Glucono-1,5-lactone 6-phosphate + NADPH + H+ (R02736, EC 1.1.1.363, 1.1.1.49). Catalysed by glucose-6-phosphate 1-dehydrogenase: zwf (TPASS_0478). Alternatively: beta-D-Glucose 6-phosphate + NAD+ <=> D-Glucono-1,5-lactone 6-phosphate + NADH + H+ (R10907, EC 1.1.1.363). Catalysed by glucose-6-phosphate 1-dehydrogenase: zwf.
2. D-Glucono-1,5-lactone 6-phosphate <=> 6-Phospho-D-gluconate. D-Glucono-1,5-lactone 6-phosphate + H2O <=> 6-Phospho-D-gluconate (R02035, EC 3.1.1.31). Catalysed by 6-phosphogluconolactonase: TPASS_0477.
3. 6-Phospho-D-gluconate <=> D-Ribulose 5-phosphate. 6-Phospho-D-gluconate + NADP+ <=> D-Ribulose 5-phosphate + CO2 + NADPH + H+ (R01528, EC 1.1.1.44). Catalysed by 6-phosphogluconate dehydrogenase: gnd (TPASS_0331). Alternatively: 6-Phospho-D-gluconate + NAD+ <=> D-Ribulose 5-phosphate + CO2 + NADH + H+ (R10221, EC 1.1.1.343). Catalysed by 6-phosphogluconate dehydrogenase: gnd.

Reaction sequence 5:
1. L-Glutamate <=> L-Glutamyl 5-phosphate. ATP + L-Glutamate <=> ADP + L-Glutamyl 5-phosphate (R00239, EC 2.7.2.11). Catalysed by glutamate 5-kinase: proB (TPASS_0351).
2. L-Glutamyl 5-phosphate <=> L-Glutamate 5-semialdehyde. L-Glutamate 5-semialdehyde + Orthophosphate + NADP+ <=> L-Glutamyl 5-phosphate + NADPH + H+ (R03313, EC 1.2.1.41). Catalysed by glutamate-5-semialdehyde dehydrogenase: proA (TPASS_0350).
3. L-Glutamate 5-semialdehyde <=> (S)-1-Pyrroline-5-carboxylate. L-Glutamate 5-semialdehyde <=> (S)-1-Pyrroline-5-carboxylate + H2O (R03314). Non-enzymatic.
4. (S)-1-Pyrroline-5-carboxylate <=> L-Proline. L-Proline + NADP+ <=> (S)-1-Pyrroline-5-carboxylate + NADPH + H+ (R01251, EC 1.5.1.2). Catalysed by pyrroline-5-carboxylate reductase: proC (TPASS_0797).

Reaction sequence 6:
1. Acetyl-CoA <=> Acetyl phosphate. Acetyl-CoA + Orthophosphate <=> CoA + Acetyl phosphate (R00230, EC 2.3.1.8). Catalysed by phosphate acetyltransferase: pta (TPASS_0094).
2. Acetyl phosphate <=> Acetate. ATP + Acetate <=> ADP + Acetyl phosphate (R00315, EC 2.7.2.1). Catalysed by acetate kinase: ack (TPASS_0476).

Reaction sequence 7 (genes listed for only part of it):
1. beta-D-Glucose 6-phosphate <=> D-Glucono-1,5-lactone 6-phosphate. Reaction R02736 (zwf), as in step 1 of reaction sequence 4. Alternatively: Reaction R10907 (zwf), as in step 1 of reaction sequence 4.
2. D-Glucono-1,5-lactone 6-phosphate <=> 6-Phospho-D-gluconate. Reaction R02035 (TPASS_0477), as in step 2 of reaction sequence 4.
3. 6-Phospho-D-gluconate <=> D-Ribulose 5-phosphate. Reaction R01528 (gnd), as in step 3 of reaction sequence 4. Alternatively: Reaction R10221 (gnd), as in step 3 of reaction sequence 4.
4. D-Ribulose 5-phosphate <=> D-Xylulose 5-phosphate (R01529, EC 5.1.3.1). Catalysed by ribulose-phosphate 3-epimerase: cfxE (TPASS_0945).
5. From the product of step 3: D-Ribulose 5-phosphate <=> D-Ribose 5-phosphate. D-Ribose 5-phosphate <=> D-Ribulose 5-phosphate (R01056, EC 5.3.1.6). Catalysed by ribose 5-phosphate isomerase A: rpiA (TPASS_0616).
6. D-Ribose 5-phosphate + D-Xylulose 5-phosphate <=> Sedoheptulose 7-phosphate + D-Glyceraldehyde 3-phosphate. Sedoheptulose 7-phosphate + D-Glyceraldehyde 3-phosphate <=> D-Ribose 5-phosphate + D-Xylulose 5-phosphate (R01641, EC 2.2.1.1). Catalysed by transketolase: tktA (TPASS_0560).
7. Sedoheptulose 7-phosphate + D-Glyceraldehyde 3-phosphate <=> D-Erythrose 4-phosphate + D-Fructose 6-phosphate. Reaction R08575. No gene is listed for this step.
8. D-Erythrose 4-phosphate + D-Xylulose 5-phosphate <=> D-Fructose 6-phosphate + D-Glyceraldehyde 3-phosphate. D-Fructose 6-phosphate + D-Glyceraldehyde 3-phosphate <=> D-Erythrose 4-phosphate + D-Xylulose 5-phosphate (R01067, EC 2.2.1.1). Catalysed by transketolase: tktA.
9. D-Fructose 6-phosphate <=> alpha-D-Glucose 6-phosphate. alpha-D-Glucose 6-phosphate <=> D-Fructose 6-phosphate (R13199, EC 5.3.1.9). Catalysed by glucose-6-phosphate isomerase: gpi (TPASS_0475).
10. alpha-D-Glucose 6-phosphate <=> beta-D-Glucose 6-phosphate (R02739, EC 5.3.1.9). Catalysed by glucose-6-phosphate isomerase: gpi.

Reaction sequence 8 (genes listed for only part of it):
1. alpha-D-Glucose <=> alpha-D-Glucose 6-phosphate. ATP + alpha-D-Glucose <=> ADP + alpha-D-Glucose 6-phosphate (R01786, EC 2.7.1.1). Catalysed by hexokinase: hxk (TPASS_0505).
2. alpha-D-Glucose 6-phosphate <=> D-Fructose 6-phosphate. Reaction R13199 (gpi), as in step 9 of reaction sequence 7.
3. D-Fructose 6-phosphate <=> D-Fructose 1,6-bisphosphate. ATP + D-Fructose 6-phosphate <=> ADP + D-Fructose 1,6-bisphosphate (R00756, EC 2.7.1.11). Catalysed by 6-phosphofructokinase 1: pfk (TPASS_0108).
4. D-Fructose 1,6-bisphosphate <=> Glycerone phosphate + D-Glyceraldehyde 3-phosphate (R01068, EC 4.1.2.13). Catalysed by fructose-bisphosphate aldolase, class II: cbbA (TPASS_0662).
5. Glycerone phosphate <=> D-Glyceraldehyde 3-phosphate. D-Glyceraldehyde 3-phosphate <=> Glycerone phosphate (R01015, EC 5.3.1.1). Catalysed by triosephosphate isomerase (TIM): tpi (TPASS_0537).
6. D-Glyceraldehyde 3-phosphate <=> 3-Phospho-D-glyceroyl phosphate. D-Glyceraldehyde 3-phosphate + Orthophosphate + NAD+ <=> 3-Phospho-D-glyceroyl phosphate + NADH + H+ (R01061, EC 1.2.1.12). Catalysed by glyceraldehyde 3-phosphate dehydrogenase (phosphorylating): gap (TPASS_0844).
7. 3-Phospho-D-glyceroyl phosphate <=> 3-Phospho-D-glycerate. ATP + 3-Phospho-D-glycerate <=> ADP + 3-Phospho-D-glyceroyl phosphate (R01512, EC 2.7.2.3). Catalysed by phosphoglycerate kinase: pgk (TPASS_0538).
8. 3-Phospho-D-glycerate <=> 2-Phospho-D-glycerate. 2-Phospho-D-glycerate <=> 3-Phospho-D-glycerate (R01518, EC 5.4.2.11). Catalysed by 2,3-bisphosphoglycerate-dependent phosphoglycerate mutase: pgm (TPASS_0168).
9. 2-Phospho-D-glycerate <=> Phosphoenolpyruvate. 2-Phospho-D-glycerate <=> Phosphoenolpyruvate + H2O (R00658, EC 4.2.1.11). Catalysed by enolase 1/2/3: eno (TPASS_0817).
10. Phosphoenolpyruvate <=> Pyruvate. Reaction R00200. No gene is listed for this step.

Reaction sequence 9 (genes listed for only part of it):
1. Oxaloacetate <=> Phosphoenolpyruvate. GTP + Oxaloacetate <=> GDP + Phosphoenolpyruvate + CO2 (R00431, EC 4.1.1.32). Catalysed by phosphoenolpyruvate carboxykinase (GTP): pckA (TPASS_0122). Alternatively: ITP + Oxaloacetate <=> IDP + Phosphoenolpyruvate + CO2 (R00726, EC 4.1.1.32). Catalysed by phosphoenolpyruvate carboxykinase (GTP): pckA.
2. Phosphoenolpyruvate <=> 2-Phospho-D-glycerate. Reaction R00658 (eno), as in step 9 of reaction sequence 8.
3. 2-Phospho-D-glycerate <=> 3-Phospho-D-glycerate. Reaction R01518 (pgm), as in step 8 of reaction sequence 8.
4. 3-Phospho-D-glycerate <=> 3-Phospho-D-glyceroyl phosphate. Reaction R01512 (pgk), as in step 7 of reaction sequence 8.
5. 3-Phospho-D-glyceroyl phosphate <=> D-Glyceraldehyde 3-phosphate. Reaction R01061 (gap), as in step 6 of reaction sequence 8.
6. D-Glyceraldehyde 3-phosphate <=> Glycerone phosphate. Reaction R01015 (tpi), as in step 5 of reaction sequence 8.
7. Glycerone phosphate + D-Glyceraldehyde 3-phosphate <=> D-Fructose 1,6-bisphosphate. Reaction R01068 (cbbA), as in step 4 of reaction sequence 8.
8. D-Fructose 1,6-bisphosphate <=> D-Fructose 6-phosphate. Reaction R00762. No gene is listed for this step.

Reaction sequence 10 (genes listed for only part of it):
1. D-Glyceraldehyde 3-phosphate + Pyruvate <=> 1-Deoxy-D-xylulose 5-phosphate. Pyruvate + D-Glyceraldehyde 3-phosphate <=> 1-Deoxy-D-xylulose 5-phosphate + CO2 (R05636, EC 2.2.1.7). Catalysed by 1-deoxy-D-xylulose-5-phosphate synthase: dxs (TPASS_0824).
2. 1-Deoxy-D-xylulose 5-phosphate <=> 2-C-Methyl-D-erythritol 4-phosphate. 2-C-Methyl-D-erythritol 4-phosphate + NADP+ <=> 1-Deoxy-D-xylulose 5-phosphate + NADPH + H+ (R05688, EC 1.1.1.267). Catalysed by 1-deoxy-D-xylulose-5-phosphate reductoisomerase: dxr (TPASS_0601).
3. 2-C-Methyl-D-erythritol 4-phosphate <=> 4-(Cytidine 5'-diphospho)-2-C-methyl-D-erythritol. 2-C-Methyl-D-erythritol 4-phosphate + CTP <=> 4-(Cytidine 5'-diphospho)-2-C-methyl-D-erythritol + Diphosphate (R05633, EC 2.7.7.60). Catalysed by 2-C-methyl-D-erythritol 4-phosphate cytidylyltransferase / 2-C-methyl-D-erythritol 2,4-cyclodiphosphate synthase: TPASS_0512.
4. 4-(Cytidine 5'-diphospho)-2-C-methyl-D-erythritol <=> 2-Phospho-4-(cytidine 5'-diphospho)-2-C-methyl-D-erythritol. 4-(Cytidine 5'-diphospho)-2-C-methyl-D-erythritol + ATP <=> 2-Phospho-4-(cytidine 5'-diphospho)-2-C-methyl-D-erythritol + ADP (R05634, EC 2.7.1.148). Catalysed by 4-diphosphocytidyl-2-C-methyl-D-erythritol kinase: TPASS_0371.
5. 2-Phospho-4-(cytidine 5'-diphospho)-2-C-methyl-D-erythritol <=> 2-C-Methyl-D-erythritol 2,4-cyclodiphosphate. 2-Phospho-4-(cytidine 5'-diphospho)-2-C-methyl-D-erythritol <=> 2-C-Methyl-D-erythritol 2,4-cyclodiphosphate + CMP (R05637, EC 4.6.1.12). Catalysed by 2-C-methyl-D-erythritol 4-phosphate cytidylyltransferase / 2-C-methyl-D-erythritol 2,4-cyclodiphosphate synthase: TPASS_0512.
6. 2-C-Methyl-D-erythritol 2,4-cyclodiphosphate <=> 1-Hydroxy-2-methyl-2-butenyl 4-diphosphate. 2-C-Methyl-D-erythritol 2,4-cyclodiphosphate + 2 Reduced ferredoxin <=> 1-Hydroxy-2-methyl-2-butenyl 4-diphosphate + H2O + 2 Oxidized ferredoxin (R08689, EC 1.17.7.1). Catalysed by (E)-4-hydroxy-3-methylbut-2-enyl-diphosphate synthase: gcpE (TPASS_0446). Alternatively: 1-Hydroxy-2-methyl-2-butenyl 4-diphosphate + H2O + Oxidized flavodoxin <=> 2-C-Methyl-D-erythritol 2,4-cyclodiphosphate + Reduced flavodoxin (R10859, EC 1.17.7.3). Catalysed by (E)-4-hydroxy-3-methylbut-2-enyl-diphosphate synthase: gcpE.
7. 1-Hydroxy-2-methyl-2-butenyl 4-diphosphate <=> Isopentenyl diphosphate. 1-Hydroxy-2-methyl-2-butenyl 4-diphosphate + 2 Reduced ferredoxin + 2 H+ <=> Isopentenyl diphosphate + 2 Oxidized ferredoxin + H2O (R05884, EC 1.17.7.4). Catalysed by 4-hydroxy-3-methylbut-2-en-1-yl diphosphate reductase: lytB (TPASS_0547).
8. Isopentenyl diphosphate <=> Dimethylallyl diphosphate. Reaction R01123. No gene is listed for this step.

Reaction sequence 11 (genes listed for only part of it):
1. D-Fructose 6-phosphate <=> D-Glucosamine 6-phosphate. L-Glutamine + D-Fructose 6-phosphate <=> L-Glutamate + D-Glucosamine 6-phosphate (R00768, EC 2.6.1.16). Catalysed by glutamine---fructose-6-phosphate transaminase (isomerizing): glmS (TPASS_0861).
2. D-Glucosamine 6-phosphate <=> alpha-D-Glucosamine 1-phosphate. Reaction R02060. No gene is listed for this step.
3. alpha-D-Glucosamine 1-phosphate <=> N-Acetyl-alpha-D-glucosamine 1-phosphate. Reaction R05332. No gene is listed for this step.
4. N-Acetyl-alpha-D-glucosamine 1-phosphate <=> UDP-N-acetyl-alpha-D-glucosamine. Reaction R00416. No gene is listed for this step.
5. UDP-N-acetyl-alpha-D-glucosamine <=> UDP-N-acetyl-3-(1-carboxyvinyl)-D-glucosamine. Phosphoenolpyruvate + UDP-N-acetyl-alpha-D-glucosamine <=> UDP-N-acetyl-3-(1-carboxyvinyl)-D-glucosamine + Orthophosphate (R00660, EC 2.5.1.7). Catalysed by UDP-N-acetylglucosamine 1-carboxyvinyltransferase: murA (TPASS_0029).
6. UDP-N-acetyl-3-(1-carboxyvinyl)-D-glucosamine <=> UDP-N-acetylmuramate. UDP-N-acetylmuramate + NAD+ <=> UDP-N-acetyl-3-(1-carboxyvinyl)-D-glucosamine + NADH + H+ (R03191, EC 1.3.1.98). Catalysed by UDP-N-acetylmuramate dehydrogenase: murB (TPASS_0090). Alternatively: UDP-N-acetylmuramate + NADP+ <=> UDP-N-acetyl-3-(1-carboxyvinyl)-D-glucosamine + NADPH + H+ (R03192, EC 1.3.1.98). Catalysed by UDP-N-acetylmuramate dehydrogenase: murB.

Reaction sequence 12 (genes listed for only part of it):
1. Tetrahydrofolate <=> 5,10-Methylenetetrahydrofolate. 5,10-Methylenetetrahydrofolate + Glycine + H2O <=> Tetrahydrofolate + L-Serine (R00945, EC 2.1.2.1). Catalysed by glycine hydroxymethyltransferase: glyA (TPASS_0329).
2. 5,10-Methylenetetrahydrofolate <=> 5,10-Methenyltetrahydrofolate. 5,10-Methylenetetrahydrofolate + NADP+ <=> 5,10-Methenyltetrahydrofolate + NADPH (R01220, EC 1.5.1.5). Catalysed by methylenetetrahydrofolate dehydrogenase (NADP+) / methenyltetrahydrofolate cyclohydrolase: folD (TPASS_0732).
3. 5,10-Methenyltetrahydrofolate <=> 10-Formyltetrahydrofolate. 5,10-Methenyltetrahydrofolate + H2O <=> 10-Formyltetrahydrofolate + H+ (R01655, EC 3.5.4.9). Catalysed by methylenetetrahydrofolate dehydrogenase (NADP+) / methenyltetrahydrofolate cyclohydrolase: folD.
4. 10-Formyltetrahydrofolate <=> Tetrahydrofolate. Reaction R00943. No gene is listed for this step.

Reaction sequence 13 (genes listed for only part of it):
1. Pantothenate <=> D-4'-Phosphopantothenate. ATP + Pantothenate <=> ADP + D-4'-Phosphopantothenate (R03018, EC 2.7.1.33). Catalysed by type III pantothenate kinase: TPASS_0431.
2. D-4'-Phosphopantothenate <=> (R)-4'-Phosphopantothenoyl-L-cysteine. Reaction R04230 or R04231. No gene is listed for this step.
3. (R)-4'-Phosphopantothenoyl-L-cysteine <=> Pantetheine 4'-phosphate. Reaction R03269. No gene is listed for this step.
4. Pantetheine 4'-phosphate <=> Dephospho-CoA. ATP + Pantetheine 4'-phosphate <=> Diphosphate + Dephospho-CoA (R03035, EC 2.7.7.3). Catalysed by pantetheine-phosphate adenylyltransferase: kdtB (TPASS_0283).
5. Dephospho-CoA <=> CoA. ATP + Dephospho-CoA <=> ADP + CoA (R00130, EC 2.7.1.24). Catalysed by dephospho-CoA kinase: TPASS_0296.

Reaction sequence 14 (genes listed for only part of it):
1. GMP <=> Guanosine. GMP + H2O <=> Guanosine + Orthophosphate (R01227, EC 3.1.3.5). Catalysed by 5'/3'-nucleotidase: TPASS_0419; 5'-nucleotidase / UDP-sugar diphosphatase: ushA (TPASS_0104).
2. Guanosine <=> Guanine. Guanosine + Orthophosphate <=> Guanine + alpha-D-Ribose 1-phosphate (R02147, EC 2.4.2.1). Catalysed by purine-nucleoside phosphorylase: deoD (TPASS_0734).
3. Guanine <=> Xanthine. Reaction R01676. No gene is listed for this step.
4. Xanthine <=> Urate. Xanthine + NAD+ + H2O <=> Urate + NADH + H+ (R02103, EC 1.17.1.4). Catalysed by xanthine dehydrogenase large subunit: TPASS_0079.

Reaction sequence 15 (genes listed for only part of it):
1. IMP <=> N6-(1,2-Dicarboxyethyl)-AMP. Reaction R01135. No gene is listed for this step.
2. N6-(1,2-Dicarboxyethyl)-AMP <=> AMP. Reaction R01083. No gene is listed for this step.
3. AMP <=> ADP. ATP + AMP <=> 2 ADP (R00127, EC 2.7.4.3). Catalysed by adenylate kinase: adk (TPASS_0595).
4. ADP <=> ATP. ATP + NDP <=> ADP + Nucleoside triphosphate (R00331, EC 2.7.4.6). Catalysed by nucleoside-diphosphate kinase: ndk.

Further reactions:
- Acetyl-CoA <=> Pyruvate. 2 Reduced ferredoxin + Acetyl-CoA + CO2 + 2 H+ <=> 2 Oxidized ferredoxin + Pyruvate + CoA (R01196, EC 1.2.7.1). Catalysed by pyruvate-ferredoxin/flavodoxin oxidoreductase: TPASS_0939.
- Acetyl-CoA <=> Pyruvate. Pyruvate + CoA + Oxidized flavodoxin <=> Acetyl-CoA + CO2 + Reduced flavodoxin (R10866, EC 1.2.8.1). Catalysed by pyruvate-ferredoxin/flavodoxin oxidoreductase: TPASS_0939.
- Pyruvate <=> Phosphoenolpyruvate. ATP + Pyruvate + Orthophosphate <=> AMP + Phosphoenolpyruvate + Diphosphate (R00206, EC 2.7.9.1). Catalysed by pyruvate, orthophosphate dikinase: TPASS_0746.
- 2-Oxoglutarate <=> L-Glutamate. L-Glutamate + NADP+ + H2O <=> 2-Oxoglutarate + Ammonia + NADPH + H+ (R00248, EC 1.4.1.13). Catalysed by glutamate synthase (NADPH) small chain: gltA (TPASS_0735).
- D-Erythrose 4-phosphate + Glycerone phosphate <=> Sedoheptulose 1,7-bisphosphate. Sedoheptulose 1,7-bisphosphate <=> Glycerone phosphate + D-Erythrose 4-phosphate (R01829, EC 4.1.2.13). Catalysed by fructose-bisphosphate aldolase, class II: cbbA.
- Dihydropteroate <=> Dihydrofolate. ATP + Dihydropteroate + L-Glutamate <=> ADP + Orthophosphate + Dihydrofolate (R02237, EC 6.3.2.12, 6.3.2.17). Catalysed by dihydrofolate synthase / folylpolyglutamate synthase: folC (TPASS_0340).
- L-Methionine <=> S-Adenosyl-L-methionine. Orthophosphate + Diphosphate + S-Adenosyl-L-methionine <=> ATP + L-Methionine + H2O (R00177, EC 2.5.1.6). Catalysed by S-adenosylmethionine synthetase: metK (TPASS_0794).
- 5'-Methylthioadenosine <=> 5-Methylthio-D-ribose. 5'-Methylthioadenosine + H2O <=> Adenine + 5-Methylthio-D-ribose (R01401, EC 3.2.2.9). Catalysed by adenosylhomocysteine nucleosidase: pfs (TPASS_0170).
- L-Glutamate <=> L-Glutamyl-tRNA(Glu). tRNA(Glu) + L-Glutamate + ATP <=> L-Glutamyl-tRNA(Glu) + Diphosphate + AMP (R05578, EC 6.1.1.17). Catalysed by glutamyl-tRNA synthetase: gltX (TPASS_0673).
- 2-Phosphoglycolate <=> Glycolate. 2-Phosphoglycolate + H2O <=> Glycolate + Orthophosphate (R01334, EC 3.1.3.18). Catalysed by phosphoglycolate phosphatase: gph2 (TPASS_0554).
- Uridine <=> alpha-D-Ribose 1-phosphate. Uridine + Orthophosphate <=> Uracil + alpha-D-Ribose 1-phosphate (R01876, EC 2.4.2.3). Catalysed by uridine phosphorylase: udp (TPASS_1027).
- Riboflavin <=> FMN. ATP + Riboflavin <=> ADP + FMN (R00549, EC 2.7.1.26). Catalysed by riboflavin kinase / FMN adenylyltransferase: ribF (TPASS_0888).
- FMN <=> FAD. ATP + FMN <=> Diphosphate + FAD (R00161, EC 2.7.7.2). Catalysed by riboflavin kinase / FMN adenylyltransferase: ribF.
- Adenylyl-[sulfur-carrier protein] <=> Thiocarboxy-[sulfur-carrier protein]. [Enzyme]-S-sulfanylcysteine + Adenylyl-[sulfur-carrier protein] + Reduced acceptor <=> AMP + Thiocarboxy-[sulfur-carrier protein] + [Enzyme]-cysteine + Acceptor (R07461, EC 2.8.1.4). Catalysed by tRNA uracil 4-sulfurtransferase: TPASS_0559.
- Nicotinate D-ribonucleotide <=> Deamino-NAD+. ATP + Nicotinate D-ribonucleotide <=> Diphosphate + Deamino-NAD+ (R03005, EC 2.7.7.18). Catalysed by nicotinate-nucleotide adenylyltransferase: TPASS_0741.
- Deamino-NAD+ <=> NAD+. ATP + Deamino-NAD+ + L-Glutamine + H2O <=> AMP + Diphosphate + NAD+ + L-Glutamate (R00257, EC 6.3.5.1). Catalysed by NAD+ synthase (glutamine-hydrolysing): nadE (TPASS_0780).
- Oxaloacetate <=> L-Aspartate. L-Aspartate + 2-Oxoglutarate <=> Oxaloacetate + L-Glutamate (R00355, EC 2.6.1.1). Catalysed by aspartate aminotransferase: TPASS_0223.
- Anthraniloyl-CoA <=> 2-Methylquinolin-4-ol. Anthraniloyl-CoA + 2 Malonyl-CoA <=> 2-Methylquinolin-4-ol + 3 CO2 + 3 CoA (R12049, EC 2.3.1.-). Catalysed by acyl carrier protein: acpP (TPASS_0808).
- 2-Dehydro-3-deoxy-6-phospho-D-gluconate <=> D-Glyceraldehyde 3-phosphate + Pyruvate (R05605, EC 4.1.2.14). Catalysed by 2-dehydro-3-deoxyphosphogluconate aldolase / (4S)-4-hydroxy-2-oxoglutarate aldolase: eda (TPASS_0568).
- IMP <=> Inosine. IMP + H2O <=> Inosine + Orthophosphate (R01126, EC 3.1.3.5). Catalysed by 5'/3'-nucleotidase: TPASS_0419; 5'-nucleotidase / UDP-sugar diphosphatase: ushA.
- AMP <=> Adenosine. AMP + H2O <=> Adenosine + Orthophosphate (R00183, EC 3.1.3.5). Catalysed by 5'/3'-nucleotidase: TPASS_0419; 5'-nucleotidase / UDP-sugar diphosphatase: ushA.
- Inosine <=> Hypoxanthine. Inosine + Orthophosphate <=> Hypoxanthine + alpha-D-Ribose 1-phosphate (R01863, EC 2.4.2.1). Catalysed by purine-nucleoside phosphorylase: deoD.
- Hypoxanthine <=> Xanthine. Hypoxanthine + NAD+ + H2O <=> Xanthine + NADH + H+ (R01768, EC 1.17.1.4). Catalysed by xanthine dehydrogenase large subunit: TPASS_0079.
- Thiamine <=> Thiamin diphosphate. ATP + Thiamine <=> AMP + Thiamin diphosphate (R00619, EC 2.7.6.2). Catalysed by thiamine pyrophosphokinase: TPASS_0518.
- Amylose <=> Starch (R02110, EC 2.4.1.18). Catalysed by 1,4-alpha-glucan branching enzyme: TPASS_0358.
- S-Adenosyl-L-homocysteine <=> S-Ribosyl-L-homocysteine. S-Adenosyl-L-homocysteine + H2O <=> S-Ribosyl-L-homocysteine + Adenine (R00194, EC 3.2.2.9). Catalysed by adenosylhomocysteine nucleosidase: pfs.
- L-Tyrosine <=> 3-(4-Hydroxyphenyl)pyruvate. L-Tyrosine + 2-Oxoglutarate <=> 3-(4-Hydroxyphenyl)pyruvate + L-Glutamate (R00734, EC 2.6.1.1). Catalysed by aspartate aminotransferase: TPASS_0223.
- GDP <=> GTP. ATP + GDP <=> ADP + GTP (R00330, EC 2.7.4.6). Catalysed by nucleoside-diphosphate kinase: ndk.
- alpha-D-Galactose <=> alpha-D-Galactose 1-phosphate. ATP + alpha-D-Galactose <=> ADP + alpha-D-Galactose 1-phosphate (R01092, EC 2.7.1.6). Catalysed by galactokinase: TPASS_0418.
- 1-Acyl-sn-glycerol 3-phosphate <=> Phosphatidate. Phosphatidate + CoA <=> 1-Acyl-sn-glycerol 3-phosphate + Acyl-CoA (R02241, EC 2.3.1.51). Catalysed by 1-acyl-sn-glycerol-3-phosphate acyltransferase: TPASS_0361.
- (S)-1-Pyrroline-5-carboxylate <=> L-Proline. L-Proline + NAD+ <=> (S)-1-Pyrroline-5-carboxylate + NADH + H+ (R01248, EC 1.5.1.2). Catalysed by pyrroline-5-carboxylate reductase: proC.
- Phenylpyruvate <=> L-Phenylalanine. L-Phenylalanine + 2-Oxoglutarate <=> Phenylpyruvate + L-Glutamate (R00694, EC 2.6.1.1). Catalysed by aspartate aminotransferase: TPASS_0223.
- alpha-D-Glucose 6-phosphate <=> D-Glucose 1-phosphate. D-Glucose 1-phosphate <=> alpha-D-Glucose 6-phosphate (R00959, EC 5.4.2.2). Catalysed by phosphoglucomutase: manB (TPASS_0642).
- Phosphatidate <=> CDP-diacylglycerol. CTP + Phosphatidate <=> Diphosphate + CDP-diacylglycerol (R01799, EC 2.7.7.41). Catalysed by phosphatidate cytidylyltransferase: cdsA (TPASS_0602).
- D-Mannose <=> D-Mannose 6-phosphate. ATP + D-Mannose <=> ADP + D-Mannose 6-phosphate (R01326, EC 2.7.1.1). Catalysed by hexokinase: hxk.
- D-Glucose 1-phosphate <=> D-Glucose 6-phosphate (R08639, EC 5.4.2.2). Catalysed by phosphoglucomutase: manB.
- Hexadecanoic acid <=> Palmitoyl-CoA. ATP + Hexadecanoic acid + CoA <=> AMP + Palmitoyl-CoA + Diphosphate (R01280, EC 6.2.1.3). Catalysed by long-chain-fatty-acid---CoA ligase: TPASS_0145.
- D-Ribose 5-phosphate <=> 5-Phospho-alpha-D-ribose 1-diphosphate. ATP + D-Ribose 5-phosphate <=> AMP + 5-Phospho-alpha-D-ribose 1-diphosphate (R01049, EC 2.7.6.1). Catalysed by ribose-phosphate pyrophosphokinase: prs (TPASS_0294).

Name of this pathway: Metabolic pathways - Treponema pallidum subsp. pallidum SS14
KEGG pathway tpp01100
Class: Pathway map
